# C5-Branched dibasic acid metabolism - Francisella philomiragia GA01-2801
KEGG pathway fpj00660
Organism: Francisella philomiragia GA01-2801 (Prokaryotes > Bacteria > other Gammaproteobacteria > Francisella)
Genes are placed on KEGG's reference pathway by orthology. The organism may not use every step.
Class: Metabolism > Carbohydrate metabolism

Isoleucine biosynthesis, pyruvate => 2-oxobutanoate (module M00535, partly present)
1. Pyruvate => (R)-2-Methylmalate. Reaction R07399. No gene is listed for this step.
2. (R)-2-Methylmalate <=> 2-Methylmaleate. (R)-2-Methylmalate <=> 2-Methylmaleate + H2O (R03896, EC 4.2.1.35). Catalysed by 3-isopropylmalate/(R)-2-methylmalate dehydratase large subunit: leuC (LA02_505); 3-isopropylmalate/(R)-2-methylmalate dehydratase small subunit: leuD (LA02_504).
3. 2-Methylmaleate <=> D-erythro-3-Methylmalate. 2-Methylmaleate + H2O <=> D-erythro-3-Methylmalate (R03898, EC 4.2.1.35). Catalysed by 3-isopropylmalate/(R)-2-methylmalate dehydratase large subunit: leuC; 3-isopropylmalate/(R)-2-methylmalate dehydratase small subunit: leuD.
4. D-erythro-3-Methylmalate <=> 2-Oxobutanoate. 2-Oxobutanoate + CO2 + NADH + H+ <=> D-erythro-3-Methylmalate + NAD+ (R00994, EC 1.1.1.85). Catalysed by 3-isopropylmalate dehydrogenase: leuB (LA02_503).

Further reactions
Pyruvate => (S)-2-Acetolactate. (S)-2-Acetolactate + CO2 <=> 2 Pyruvate (R00226, EC 2.2.1.6). Catalysed by acetolactate synthase I/II/III large subunit: ilvB (LA02_1692); acetolactate synthase I/III small subunit: LA02_1691.
Itaconate <=> Itaconyl-CoA. ATP + Itaconate + CoA <=> ADP + Orthophosphate + Itaconyl-CoA (R02404, EC 6.2.1.5). Catalysed by succinyl-CoA synthetase alpha subunit: sucD (LA02_1857); succinyl-CoA synthetase beta subunit: sucC (LA02_1856).
